target_model_Cluster22_t1pks (kaist-sbml/gem): Murein Biosynthesis
Organism: an organism or community that the file does not name
10 reactions and 7 genes.

- H2O + two linked disacharide pentapeptide and tripeptide murein units (uncrosslinked, middle of chain) -> two linked disacharide tetrapeptide and tripeptide murein units (uncrosslinked, middle of chain) + D-Alanine in the cytoplasm. murein D,D-carboxypeptidase (murein5p3p), encoded by XNR_RS16995 or XNR_RS19415.
- 2 Undecaprenyl-diphospho-N-acetylmuramoyl-(N-acetylglucosamine)-L-ala-D-glu-meso-2,6-diaminopimeloyl-D-ala-D-ala -> 2 H+ + two linked disacharide pentapeptide murein units (uncrosslinked, middle of chain) + 2 Undecaprenyl diphosphate in the cytoplasm. murein polymerizing transglycosylase, encoded by XNR_RS15065 or XNR_RS07420 or XNR_RS14840 or XNR_RS06375.
- two linked disacharide pentapeptide murein units (uncrosslinked, middle of chain) -> two disacharide linked murein units, pentapeptide crosslinked tetrapeptide (A2pm->D-ala) (middle of chain) + D-Alanine in the cytoplasm. murein crosslinking transpeptidase 1A:(A2pm->D-ala), encoded by XNR_RS15065 or XNR_RS07420 or XNR_RS21480.
- H2O + two disacharide linked murein units, pentapeptide crosslinked tetrapeptide (A2pm->D-ala) (middle of chain) -> two disacharide linked murein units, tetrapeptide corsslinked tetrapeptide (A2pm->D-ala) (middle of chain) + D-Alanine in the cytoplasm. murein D,D-carboxypeptidase (murein5px4p), encoded by XNR_RS16995 or XNR_RS19415.
- two linked disacharide pentapeptide murein units (uncrosslinked, middle of chain) -> two disacharide linked murein units, pentapeptide corsslinked tripeptide (A2pm->A2pm) (middle of chain) + D-Alanyl-D-alanine in the cytoplasm. murein crosslinking transpeptidase 1B:(A2pm->A2pm), encoded by XNR_RS15065 or XNR_RS07420.
- H2O + two linked disacharide pentapeptide murein units (uncrosslinked, middle of chain) -> two linked disacharide pentapeptide and tetrapeptide murein units (uncrosslinked, middle of chain) + D-Alanine in the cytoplasm. murein D,D-carboxypeptidase (murein5p5p), encoded by XNR_RS16995 or XNR_RS19415.
- H2O + two linked disacharide pentapeptide and tetrapeptide murein units (uncrosslinked, middle of chain) -> D-Alanine + two linked disacharide tetrapeptide murein units (uncrosslinked, middle of chain) in the cytoplasm. murein D,D-carboxypeptidase (murein5p4p), encoded by XNR_RS16995 or XNR_RS19415.
- two linked disacharide pentapeptide murein units (uncrosslinked, middle of chain) + Undecaprenyl-diphospho-N-acetylmuramoyl-(N-acetylglucosamine)-L-ala-D-glu-meso-2,6-diaminopimeloyl-D-ala-D-ala -> three linked disacharide pentapeptide murein units (uncrosslinked, middle of chain) + H+ + Undecaprenyl diphosphate in the cytoplasm. murein polymerizing transglycosylase 2 (three linked units), encoded by XNR_RS15065 or XNR_RS07420 or XNR_RS14840 or XNR_RS06375.
- three linked disacharide pentapeptide murein units (uncrosslinked, middle of chain) -> 2 D-Alanine + three disacharide linked murein units (pentapeptide crosslinked tetrapeptide (A2pm->D-ala) tetrapeptide corsslinked tetrapeptide (A2pm->D-ala)) (middle of chain) in the cytoplasm. murein crosslinking transpeptidase 1A:(A2pm->D-ala), encoded by XNR_RS15065 or XNR_RS07420 or XNR_RS21480.
- H2O + three disacharide linked murein units (pentapeptide crosslinked tetrapeptide (A2pm->D-ala) tetrapeptide corsslinked tetrapeptide (A2pm->D-ala)) (middle of chain) -> three disacharide linked murein units (tetrapeptide crosslinked tetrapeptide (A2pm->D-ala) & tetrapeptide corsslinked tetrapeptide (A2pm->D-ala)) (middle of chain) + D-Alanine in the cytoplasm. murein D,D-carboxypeptidase (murein5px4px4p), encoded by XNR_RS16995 or XNR_RS19415.

Genes: XNR_RS15065, XNR_RS07420, XNR_RS21480, XNR_RS16995, XNR_RS19415, XNR_RS14840, XNR_RS06375